A KEGG organism pathway
Organism: Cryptococcus bacillisporus (Eukaryotes > Fungi > Basidiomycetes > Tremellomycetes) (part 6 of 8)
Projected from a reference pathway through KEGG orthologs, so not all of it need apply to this organism.

Further reactions:
* Phosphoenolpyruvate <=> Pyruvate. Nucleoside triphosphate + Pyruvate <=> NDP + Phosphoenolpyruvate (R02320, EC 2.7.1.40). Catalysed by pyruvate kinase: I312_101989.
* 2-Oxoglutarate <=> Succinyl-CoA. 2-Oxoglutarate + CoA + NAD+ <=> Succinyl-CoA + CO2 + NADH + H+ (R08549, EC 1.2.1.105). Catalysed by 2-oxoglutarate dehydrogenase E1 component: I312_102895; dihydrolipoyl dehydrogenase: I312_103591; 2-oxoglutarate dehydrogenase E2 component (dihydrolipoamide succinyltransferase): I312_102971.
* trans,trans-Farnesyl diphosphate <=> Squalene. 2 trans,trans-Farnesyl diphosphate + NADPH + H+ <=> Squalene + 2 Diphosphate + NADP+ (R06223, EC 2.5.1.21). Catalysed by farnesyl-diphosphate farnesyltransferase: I312_102254.
* Lanosterol <=> 4,4-Dimethyl-5alpha-cholesta-8,14,24-trien-3beta-ol. Lanosterol + 6 Reduced ferredoxin + 6 H+ + 3 Oxygen <=> 4,4-Dimethyl-5alpha-cholesta-8,14,24-trien-3beta-ol + Formate + 6 Oxidized ferredoxin + 4 H2O (R12323, EC 1.14.15.36). Catalysed by sterol 14alpha-demethylase: I312_102416.
* Succinate semialdehyde <=> 2,4-Dihydroxyhept-2-enedioate. Succinate semialdehyde + Pyruvate <=> 2,4-Dihydroxyhept-2-enedioate (R01647, EC 4.1.2.52). Catalysed by 4-hydroxy-2-oxoheptanedioate aldolase: I312_100468 (91980516), I312_101955 (91982003), I312_102408 (91982455), I312_105458 (91985503).
* 2-Methylpropanoyl-CoA <=> 2-Methylprop-2-enoyl-CoA. 2-Methylpropanoyl-CoA + Acceptor <=> 2-Methylprop-2-enoyl-CoA + Reduced acceptor (R02661, EC 1.3.8.5, 1.3.8.7). Catalysed by acyl-CoA dehydrogenase: I312_100123; short-chain 2-methylacyl-CoA dehydrogenase: I312_106470.
* 2-Methylprop-2-enoyl-CoA <=> (S)-3-Hydroxyisobutyryl-CoA. 2-Methylprop-2-enoyl-CoA + H2O <=> (S)-3-Hydroxyisobutyryl-CoA (R04224, EC 4.2.1.17). Catalysed by enoyl-CoA hydratase: I312_106183.
* (S)-3-Hydroxyisobutyryl-CoA <=> (S)-3-Hydroxyisobutyrate. (S)-3-Hydroxyisobutyryl-CoA + H2O <=> CoA + (S)-3-Hydroxyisobutyrate (R05064, EC 3.1.2.4). Catalysed by 3-hydroxyisobutyryl-CoA hydrolase: I312_102697.
* (S)-Methylmalonate semialdehyde <=> Propanoyl-CoA. (S)-Methylmalonate semialdehyde + CoA + NAD+ <=> Propanoyl-CoA + CO2 + NADH + H+ (R00935, EC 1.2.1.27). Catalysed by malonate-semialdehyde dehydrogenase (acetylating) / methylmalonate-semialdehyde dehydrogenase: I312_100472, I312_106359.
* (S)-Methylmalonate semialdehyde <=> Methylmalonate. (S)-Methylmalonate semialdehyde + NAD+ + H2O <=> Methylmalonate + NADH + H+ (R03869, EC 1.2.1.3). Catalysed by aldehyde dehydrogenase (NAD+): I312_100469, I312_100664, I312_104065, I312_106401; aldehyde dehydrogenase family 7 member A1: I312_100982.
* (S)-Methylmalonate semialdehyde <=> L-3-Aminoisobutanoate. L-3-Aminoisobutanoate + 2-Oxoglutarate <=> (S)-Methylmalonate semialdehyde + L-Glutamate (R04188, EC 2.6.1.22). Catalysed by 4-aminobutyrate aminotransferase / (S)-3-amino-2-methylpropionate transaminase: I312_100471, I312_104356.
* 2-Methylpropanoyl-CoA <=> [Dihydrolipoyllysine-residue (2-methylpropanoyl)transferase] S-(2-methylpropanoyl)dihydrolipoyllysine. 2-Methylpropanoyl-CoA + Enzyme N6-(dihydrolipoyl)lysine <=> CoA + [Dihydrolipoyllysine-residue (2-methylpropanoyl)transferase] S-(2-methylpropanoyl)dihydrolipoyllysine (R02662, EC 2.3.1.168). Catalysed by 2-oxoisovalerate dehydrogenase E2 component (dihydrolipoyl transacylase): I312_101239.
* Phosphatidylcholine <=> Phosphatidate. Phosphatidylcholine + H2O <=> Phosphatidate + Choline (R01310, EC 3.1.4.4). Catalysed by phospholipase D1/2: I312_103594 (91983639), I312_104318 (91984363).
* 2-Phenylacetamide <=> Phenylacetic acid. 2-Phenylacetamide + H2O <=> Phenylacetic acid + Ammonia (R02540, EC 3.5.1.4). Catalysed by amidase: I312_104357 (91984402), I312_105910 (91985954).
* 3-Fumarylpyruvate <=> Fumarate + Pyruvate. 3-Fumarylpyruvate + H2O <=> Fumarate + Pyruvate (R01085, EC 3.7.1.5). Catalysed by acylpyruvate hydrolase: I312_100125 (91980173).
* L-Phenylalanine <=> Phenethylamine. L-Phenylalanine <=> Phenethylamine + CO2 (R00699, EC 4.1.1.28). Catalysed by aromatic-L-amino-acid/L-tryptophan decarboxylase: I312_100570.
* Mandelonitrile <=> Prunasin. Prunasin + H2O <=> Mandelonitrile + D-Glucose (R02558, EC 3.2.1.21). Catalysed by beta-glucosidase: I312_101927 (91981975), I312_105545 (91985590), I312_106159 (91986202).
* Prunasin <=> Amygdalin. Prunasin + D-Glucose <=> Amygdalin + H2O (R02985, EC 3.2.1.21). Catalysed by beta-glucosidase: I312_101927, I312_105545, I312_106159.
* Quercetin <=> Isoquercitrin. Isoquercitrin + H2O <=> Quercetin + beta-D-Glucose (R13065, EC 3.2.1.21). Catalysed by beta-glucosidase: I312_101927, I312_105545, I312_106159.
* D-Ribulose 5-phosphate <=> D-Ribulose. ATP + D-Ribulose <=> ADP + D-Ribulose 5-phosphate (R01526, EC 2.7.1.47). Catalysed by D-ribulokinase: I312_100067 (91980115).
* Guanosine 3'-diphosphate 5'-triphosphate <=> Guanosine 3',5'-bis(diphosphate). Guanosine 3'-diphosphate 5'-triphosphate + H2O <=> Guanosine 3',5'-bis(diphosphate) + Orthophosphate (R03409, EC 3.6.1.11). Catalysed by exopolyphosphatase: I312_106356 (91986399).
* GDP <=> GTP. GTP + Pyruvate <=> GDP + Phosphoenolpyruvate (R00430, EC 2.7.1.40). Catalysed by pyruvate kinase: I312_101989.
* GTP <=> 3',5'-Cyclic GMP. GTP <=> 3',5'-Cyclic GMP + Diphosphate (R00434, EC 4.6.1.1). Catalysed by adenylate cyclase: I312_105066 (91985111).
* Xanthosine 5'-phosphate <=> Xanthosine. Xanthosine 5'-phosphate + H2O <=> Xanthosine + Orthophosphate (R02719, EC 3.1.3.5). Catalysed by 5'-nucleotidase: I312_104076.
* dGTP <=> dGMP. dGTP + H2O <=> dGMP + Diphosphate (R01855, EC 3.6.1.-). Catalysed by XTP/dITP diphosphohydrolase: I312_102703 (91982750).
* Deoxyguanosine <=> dGMP. dGMP + H2O <=> Deoxyguanosine + Orthophosphate (R01968, EC 3.1.3.5, 3.1.3.89). Catalysed by 5'-nucleotidase: I312_104076; 5'-deoxynucleotidase: I312_100183 (91980231).
* Dihydrofolate <=> Folate. Dihydrofolate + NAD+ <=> Folate + NADH + H+ (R02235, EC 1.5.1.3). Catalysed by dihydrofolate reductase: I312_103454.
* Folate <=> Tetrahydrofolate. Tetrahydrofolate + 2 NAD+ <=> Folate + 2 NADH + 2 H+ (R00937, EC 1.5.1.3). Catalysed by dihydrofolate reductase: I312_103454.
* 5,10-Methylenetetrahydrofolate <=> 5-Methyltetrahydrofolate. 5-Methyltetrahydrofolate + NADP+ <=> 5,10-Methylenetetrahydrofolate + NADPH + H+ (R01224, EC 1.5.1.53). Catalysed by methylenetetrahydrofolate reductase (NADPH): I312_100637 (91980685), I312_100953 (91981001).
* Folinic acid <=> 5,10-Methenyltetrahydrofolate. ATP + Folinic acid + H+ <=> ADP + Orthophosphate + 5,10-Methenyltetrahydrofolate (R02301, EC 6.3.3.2). Catalysed by 5-formyltetrahydrofolate cyclo-ligase: I312_101162 (91981210).
* Tetrahydrofolate <=> 10-Formyltetrahydrofolate. L-Methionyl-tRNA + 10-Formyltetrahydrofolate <=> Tetrahydrofolate + N-Formylmethionyl-tRNA (R03940, EC 2.1.2.9). Catalysed by methionyl-tRNA formyltransferase: I312_104582 (91984627).
* Tetrahydrofolate <=> 5,10-Methenyltetrahydrofolate. 5'-Phosphoribosylglycinamide + 5,10-Methenyltetrahydrofolate + H2O <=> 5'-Phosphoribosyl-N-formylglycinamide + Tetrahydrofolate (R04326, EC 2.1.2.2). Catalysed by phosphoribosylglycinamide formyltransferase: I312_102100.
* Folate <=> Tetrahydrofolate. Tetrahydrofolate + 2 NADP+ <=> Folate + 2 NADPH + 2 H+ (R00940, EC 1.5.1.3). Catalysed by dihydrofolate reductase: I312_103454.
* Dihydrofolate <=> Folate. Dihydrofolate + NADP+ <=> Folate + NADPH + H+ (R02236, EC 1.5.1.3). Catalysed by dihydrofolate reductase: I312_103454.
* Thiosulfate <=> Sulfite. Thiosulfate + Cyanide ion <=> Sulfite + Thiocyanate (R01931, EC 2.8.1.1). Catalysed by thiosulfate/3-mercaptopyruvate sulfurtransferase: I312_100287.
* AMP <=> Adenosine. ATP + Adenosine <=> ADP + AMP (R00185, EC 2.7.1.20). Catalysed by adenosine kinase: I312_105903 (91985947).
* AMP <=> Adenine. AMP + Diphosphate <=> Adenine + 5-Phospho-alpha-D-ribose 1-diphosphate (R00190, EC 2.4.2.7). Catalysed by adenine phosphoribosyltransferase: I312_103509 (91983554).
* ATP <=> 3',5'-Cyclic AMP. ATP <=> 3',5'-Cyclic AMP + Diphosphate (R00089, EC 4.6.1.1). Catalysed by adenylate cyclase: I312_105066.
* dATP <=> dADP. dATP + Pyruvate <=> dADP + Phosphoenolpyruvate (R01138, EC 2.7.1.40). Catalysed by pyruvate kinase: I312_101989.
* dADP <=> dAMP. ATP + dAMP <=> ADP + dADP (R01547, EC 2.7.4.3). Catalysed by adenylate kinase: I312_105199; adenylate kinase: I312_105792.
* dAMP <=> Deoxyadenosine. dAMP + H2O <=> Deoxyadenosine + Orthophosphate (R02088, EC 3.1.3.5, 3.1.3.89). Catalysed by 5'-nucleotidase: I312_104076; 5'-deoxynucleotidase: I312_100183.
* Hydrogen sulfide <=> S-Sulfanylglutathione. Hydrogen sulfide + Glutathione + Quinone <=> S-Sulfanylglutathione + Hydroquinone (R11929, EC 1.8.5.8). Catalysed by eukaryotic sulfide quinone oxidoreductase: I312_105225 (91985270).
* 1-(5'-Phosphoribosyl)-5-amino-4-imidazolecarboxamide <=> 5-Amino-4-imidazolecarboxyamide. 1-(5'-Phosphoribosyl)-5-amino-4-imidazolecarboxamide + Diphosphate <=> 5-Amino-4-imidazolecarboxyamide + 5-Phospho-alpha-D-ribose 1-diphosphate (R04378, EC 2.4.2.7). Catalysed by adenine phosphoribosyltransferase: I312_103509.
* Dimethylallyl diphosphate <=> tRNA containing 6-isopentenyladenosine. Dimethylallyl diphosphate + tRNA adenine <=> Diphosphate + tRNA containing 6-isopentenyladenosine (R01122, EC 2.5.1.75). Catalysed by tRNA dimethylallyltransferase: I312_102752 (91982799).
* 3-Methyl-2-oxobutanoic acid <=> [Dihydrolipoyllysine-residue (2-methylpropanoyl)transferase] S-(2-methylpropanoyl)dihydrolipoyllysine. 3-Methyl-2-oxobutanoic acid + Enzyme N6-(lipoyl)lysine <=> [Dihydrolipoyllysine-residue (2-methylpropanoyl)transferase] S-(2-methylpropanoyl)dihydrolipoyllysine + CO2 (R01701, EC 1.2.4.4). Catalysed by 2-oxoisovalerate dehydrogenase E1 component subunit alpha: I312_104437; 2-oxoisovalerate dehydrogenase E1 component subunit beta: I312_101328.
* 2-Oxobutanoate <=> 2-(alpha-Hydroxypropyl)thiamine diphosphate. 2-Oxobutanoate + Thiamin diphosphate <=> 2-(alpha-Hydroxypropyl)thiamine diphosphate + CO2 (R10996, EC 1.2.4.4). Catalysed by 2-oxoisovalerate dehydrogenase E1 component subunit alpha: I312_104437; 2-oxoisovalerate dehydrogenase E1 component subunit beta: I312_101328.
* 2-(alpha-Hydroxypropyl)thiamine diphosphate <=> Enzyme N6-(S-propyldihydrolipoyl)lysine. 2-(alpha-Hydroxypropyl)thiamine diphosphate + Enzyme N6-(lipoyl)lysine <=> Enzyme N6-(S-propyldihydrolipoyl)lysine + Thiamin diphosphate (R10997, EC 1.2.4.4). Catalysed by 2-oxoisovalerate dehydrogenase E1 component subunit alpha: I312_104437; 2-oxoisovalerate dehydrogenase E1 component subunit beta: I312_101328.
* (S)-3-Methyl-2-oxopentanoic acid <=> [Dihydrolipoyllysine-residue (2-methylpropanoyl)transferase] S-(2-methylbutanoyl)dihydrolipoyllysine. (S)-3-Methyl-2-oxopentanoic acid + Enzyme N6-(lipoyl)lysine <=> [Dihydrolipoyllysine-residue (2-methylpropanoyl)transferase] S-(2-methylbutanoyl)dihydrolipoyllysine + CO2 (R04225, EC 1.2.4.4). Catalysed by 2-oxoisovalerate dehydrogenase E1 component subunit alpha: I312_104437; 2-oxoisovalerate dehydrogenase E1 component subunit beta: I312_101328.
* (S)-2-Methylbutanoyl-CoA <=> [Dihydrolipoyllysine-residue (2-methylpropanoyl)transferase] S-(2-methylbutanoyl)dihydrolipoyllysine. (S)-2-Methylbutanoyl-CoA + Enzyme N6-(dihydrolipoyl)lysine <=> CoA + [Dihydrolipoyllysine-residue (2-methylpropanoyl)transferase] S-(2-methylbutanoyl)dihydrolipoyllysine (R03174, EC 2.3.1.168). Catalysed by 2-oxoisovalerate dehydrogenase E2 component (dihydrolipoyl transacylase): I312_101239.
* D-Fructose <=> D-Fructose 6-phosphate. ATP + D-Fructose <=> ADP + D-Fructose 6-phosphate (R00760, EC 2.7.1.1). Catalysed by hexokinase: I312_102799, I312_105678.
* D-Fructose 1-phosphate <=> Glycerone phosphate. D-Fructose 1-phosphate <=> Glycerone phosphate + D-Glyceraldehyde (R02568, EC 4.1.2.13). Catalysed by fructose-bisphosphate aldolase, class II: I312_101854, I312_103031.
* beta-D-Glucose <=> beta-D-Glucose 6-phosphate. ATP + beta-D-Glucose <=> ADP + beta-D-Glucose 6-phosphate (R01600, EC 2.7.1.1). Catalysed by hexokinase: I312_102799, I312_105678.
* alpha-D-Glucose <=> Dextrin. Dextrin + H2O <=> D-Glucose + Dextrin (R01791, EC 3.2.1.3). Catalysed by glucoamylase: I312_104438 (91984483).
* CMP <=> Cytidine. CMP + H2O <=> Cytidine + Orthophosphate (R00511, EC 3.1.3.5). Catalysed by 5'-nucleotidase: I312_104076.
* Cytidine <=> Uridine. Cytidine + H2O <=> Uridine + Ammonia (R01878, EC 3.5.4.5). Catalysed by cytidine deaminase: I312_102182 (91982230).
* Uracil <=> Cytosine. Cytosine + H2O <=> Uracil + Ammonia (R00974, EC 3.5.4.1). Catalysed by cytosine/creatinine deaminase: I312_101106 (91981154).
* Uracil <=> Pseudouridine 5'-phosphate. Uracil + D-Ribose 5-phosphate <=> Pseudouridine 5'-phosphate + H2O (R01055, EC 4.2.1.70). Catalysed by pseudouridylate synthase / pseudouridine kinase: I312_105795 (91985840).
* CMP <=> Cytidine. ATP + Cytidine <=> ADP + CMP (R00513, EC 2.7.1.48). Catalysed by uridine kinase: I312_104915 (91984960).
* CMP <=> Cytidine. UTP + Cytidine <=> UDP + CMP (R00516). Catalysed by uridine kinase: I312_104915.
* CMP <=> Cytidine. GTP + Cytidine <=> GDP + CMP (R00517, EC 2.7.1.48). Catalysed by uridine kinase: I312_104915.
* CMP <=> Cytidine. dATP + Cytidine <=> dADP + CMP (R01548). Catalysed by uridine kinase: I312_104915.
* CMP <=> Cytidine. dGTP + Cytidine <=> dGDP + CMP (R02091). Catalysed by uridine kinase: I312_104915.
* CMP <=> Cytidine. dCTP + Cytidine <=> dCDP + CMP (R02371). Catalysed by uridine kinase: I312_104915.
* CMP <=> Cytidine. dUTP + Cytidine <=> dUDP + CMP (R02372). Catalysed by uridine kinase: I312_104915.
* CDP <=> CMP. ATP + CMP <=> ADP + CDP (R00512, EC 2.7.4.14). Catalysed by UMP-CMP kinase: I312_103718.
* dUDP <=> dUMP. ATP + dUMP <=> ADP + dUDP (R02098, EC 2.7.4.9). Catalysed by dTMP kinase: I312_102149.
* D-Proline <=> 1-Pyrroline-2-carboxylate. D-Proline + Oxygen <=> 1-Pyrroline-2-carboxylate + Hydrogen peroxide (R02894, EC 1.4.3.3). Catalysed by D-amino-acid oxidase: I312_103850, I312_104195, I312_104729.
* Cadaverine <=> 5-Aminopentanal. Cadaverine + H2O + Oxygen <=> 5-Aminopentanal + Ammonia + Hydrogen peroxide (R06740, EC 1.4.3.21). Catalysed by primary-amine oxidase: I312_100663 (91980711), I312_104808 (91984853).
* (S)-2,3,4,5-Tetrahydropyridine-2-carboxylate <=> L-Pipecolate. L-Pipecolate + Oxygen <=> (S)-2,3,4,5-Tetrahydropyridine-2-carboxylate + Hydrogen peroxide (R02204, EC 1.5.3.7). Catalysed by sarcosine oxidase / L-pipecolate oxidase: I312_100662.
* D-Serine <=> Pyruvate. D-Serine <=> Pyruvate + Ammonia (R00221, EC 4.3.1.18). Catalysed by D-serine ammonia-lyase: I312_106196 (91986239).
* L-Serine <=> Dehydroalanine. L-Serine <=> Dehydroalanine + H2O (R00590, EC 4.3.1.17). Catalysed by L-serine/L-threonine ammonia-lyase: I312_104414, I312_105526.
* L-Serine <=> L-Cysteine. L-Serine + Hydrogen sulfide <=> L-Cysteine + H2O (R00891, EC 4.2.1.22). Catalysed by cystathionine beta-synthase: I312_101084.
* L-Serine <=> 5,10-Methylenetetrahydromethanopterin. L-Serine + 5,6,7,8-Tetrahydromethanopterin <=> 5,10-Methylenetetrahydromethanopterin + Glycine + H2O (R09099, EC 2.1.2.1). Catalysed by glycine hydroxymethyltransferase: I312_100037.
* UDP-N-acetyl-alpha-D-glucosamine <=> Chitin. UDP-N-acetyl-alpha-D-glucosamine + Chitin <=> UDP + Chitin (R02335, EC 2.4.1.16). Catalysed by chitin synthase: I312_101175 (91981223), I312_102380 (91982427), I312_103835 (91983880), I312_104491 (91984536), I312_105178 (91985223), I312_105775 (91985820), I312_105905 (91985949).
* Chitin <=> N-Acetyl-D-glucosamine. Chitin + H2O <=> N-Acetyl-D-glucosamine + Chitin (R01206, EC 3.2.1.14). Catalysed by chitinase: I312_104871 (91984916), I312_105459 (91985504).
* Chitin <=> Chitosan. Chitin + n H2O <=> Chitosan + n Acetate (R02333, EC 3.5.1.41). Catalysed by chitin deacetylase: I312_100309 (91980357), I312_103853 (91983898).
* Chitin <=> Chitobiose. Chitin + H2O <=> Chitobiose + Chitin (R02334, EC 3.2.1.14). Catalysed by chitinase: I312_104871, I312_105459.
* Chitobiose <=> N-Acetyl-D-glucosamine. Chitobiose + H2O <=> 2 N-Acetyl-D-glucosamine (R00022, EC 3.2.1.52). Catalysed by hexosaminidase: I312_104037.
* Uroporphyrinogen I <=> Coproporphyrinogen I. Uroporphyrinogen I <=> Coproporphyrinogen I + 4 CO2 (R04972, EC 4.1.1.37). Catalysed by uroporphyrinogen decarboxylase: I312_103055.
* Heme <=> Cytochrome c. Cytochrome c <=> Apocytochrome c + Heme (R02480, EC 4.4.1.17). Catalysed by cytochrome c heme-lyase: I312_102398 (91982445), I312_103773 (91983818).
* Heme <=> Heme O. Heme + H2O + trans,trans-Farnesyl diphosphate <=> Heme O + Diphosphate (R07411, EC 2.5.1.141). Catalysed by heme o synthase: I312_100630 (91980678).
* Heme O <=> Heme A. Heme O + H2O + 2 Acceptor <=> Heme A + 2 Reduced acceptor (R07412, EC 1.17.99.9). Catalysed by heme a synthase: I312_105920 (91985964).
* Heme <=> Biliverdin. Heme + 6 Reduced ferredoxin + 3 Oxygen + 6 H+ <=> Biliverdin + Fe2+ + CO + 6 Oxidized ferredoxin + 3 H2O (R11579, EC 1.14.15.20). Catalysed by heme oxygenase (biliverdin-producing, ferredoxin): I312_103797 (91983842).
* Hydroxyproline <=> L-1-Pyrroline-3-hydroxy-5-carboxylate. Hydroxyproline + NAD+ <=> L-1-Pyrroline-3-hydroxy-5-carboxylate + NADH + H+ (R03291, EC 1.5.1.2). Catalysed by pyrroline-5-carboxylate reductase: I312_103749.
* Hydroxyproline <=> L-1-Pyrroline-3-hydroxy-5-carboxylate. Hydroxyproline + NADP+ <=> L-1-Pyrroline-3-hydroxy-5-carboxylate + NADPH + H+ (R03293, EC 1.5.1.2). Catalysed by pyrroline-5-carboxylate reductase: I312_103749.
* alpha-D-Ribose 1-phosphate <=> D-Ribose 5-phosphate (R01057, EC 5.4.2.2). Catalysed by phosphoglucomutase: I312_106590.
* UMP <=> Uridine. UMP + H2O <=> Uridine + Orthophosphate (R00963, EC 3.1.3.5). Catalysed by 5'-nucleotidase: I312_104076.
* UMP <=> Uracil. UMP + Diphosphate <=> Uracil + 5-Phospho-alpha-D-ribose 1-diphosphate (R00966, EC 2.4.2.9). Catalysed by uracil phosphoribosyltransferase: I312_104377 (91984422), I312_104384 (91984429).
* UMP <=> Uridine. UTP + Uridine <=> UDP + UMP (R00967). Catalysed by uridine kinase: I312_104915.
* UMP <=> Uridine. GTP + Uridine <=> GDP + UMP (R00968, EC 2.7.1.48). Catalysed by uridine kinase: I312_104915.
* UMP <=> Uridine. ITP + Uridine <=> IDP + UMP (R00970). Catalysed by uridine kinase: I312_104915.
* UMP <=> Uridine. dGTP + Uridine <=> dGDP + UMP (R01880). Catalysed by uridine kinase: I312_104915.
* UMP <=> Uridine. dTTP + Uridine <=> dTDP + UMP (R02097). Catalysed by uridine kinase: I312_104915.
* UMP <=> Uridine. dCTP + Uridine <=> dCDP + UMP (R02327). Catalysed by uridine kinase: I312_104915.
* UMP <=> Uridine. dUTP + Uridine <=> dUDP + UMP (R02332). Catalysed by uridine kinase: I312_104915.
* Thiamin diphosphate <=> Thiamin triphosphate. Thiamin diphosphate + ADP <=> Thiamin triphosphate + AMP (R11319, EC 2.7.4.3). Catalysed by adenylate kinase: I312_105199.
* 1-Phosphatidyl-D-myo-inositol <=> Inositol 1-phosphate. 1-Phosphatidyl-D-myo-inositol + H2O <=> Inositol 1-phosphate + 1,2-Diacyl-sn-glycerol (R03332, EC 3.1.4.11, 4.6.1.13). Catalysed by 1-phosphatidylinositol phosphodiesterase: I312_102266 (91982314); phosphatidylinositol phospholipase C, delta: I312_102168.
* Inositol 1-phosphate <=> myo-Inositol. Inositol 1-phosphate + H2O <=> myo-Inositol + Orthophosphate (R01185, EC 3.1.3.25). Catalysed by myo-inositol-1(or 4)-monophosphatase: I312_101992, I312_105017.
* myo-Inositol <=> 2,4,6/3,5-Pentahydroxycyclohexanone. myo-Inositol + NAD+ <=> 2,4,6/3,5-Pentahydroxycyclohexanone + NADH + H+ (R01183, EC 1.1.1.18). Catalysed by myo-inositol 2-dehydrogenase / D-chiro-inositol 1-dehydrogenase: I312_101637 (91981685), I312_101675 (91981723), I312_104170 (91984215), I312_104255 (91984300), I312_106370 (91986413), I312_106372 (91986415).
* myo-Inositol + CDP-diacylglycerol <=> 1-Phosphatidyl-D-myo-inositol. CDP-diacylglycerol + myo-Inositol <=> CMP + 1-Phosphatidyl-D-myo-inositol (R01802, EC 2.7.8.11). Catalysed by CDP-diacylglycerol--inositol 3-phosphatidyltransferase: I312_105577 (91985622).
* 1-Phosphatidyl-D-myo-inositol <=> 1-Phosphatidyl-1D-myo-inositol 3-phosphate. ATP + 1-Phosphatidyl-D-myo-inositol <=> ADP + 1-Phosphatidyl-1D-myo-inositol 3-phosphate (R03362, EC 2.7.1.137). Catalysed by phosphatidylinositol 3-kinase: I312_101360 (91981408).
* 1-Phosphatidyl-D-myo-inositol <=> 1-Phosphatidyl-1D-myo-inositol 3-phosphate. 1-Phosphatidyl-1D-myo-inositol 3-phosphate + H2O <=> 1-Phosphatidyl-D-myo-inositol + Orthophosphate (R03363, EC 3.1.3.67). Catalysed by phosphatidylinositol-3,4,5-trisphosphate 3-phosphatase and dual-specificity protein phosphatase PTEN: I312_103388 (91983433).
* 1-Phosphatidyl-D-myo-inositol <=> 1-Phosphatidyl-1D-myo-inositol 4-phosphate. 1-Phosphatidyl-1D-myo-inositol 4-phosphate + H2O <=> 1-Phosphatidyl-D-myo-inositol + Orthophosphate (R11680, EC 3.1.3.-). Catalysed by phosphatidylinositol 4-phosphatase: I312_105937 (91985981); phosphatidylinositol 4-phosphatase: I312_105922 (91985966).
* 1-Phosphatidyl-1D-myo-inositol 4-phosphate <=> 1-Phosphatidyl-D-myo-inositol 4,5-bisphosphate. 1-Phosphatidyl-D-myo-inositol 4,5-bisphosphate + H2O <=> 1-Phosphatidyl-1D-myo-inositol 4-phosphate + Orthophosphate (R04404, EC 3.1.3.36). Catalysed by inositol polyphosphate 5-phosphatase INPP5B/F: I312_105205 (91985250); synaptojanin: I312_101710 (91981758).
* (GlcN)1 (Ino(acyl)-P)1 (Man)4 (EtN)1 (P)1 <=> (GlcN)1 (Ino(acyl)-P)1 (Man)4 (EtN)2 (P)2. Phosphatidylethanolamine + G00140 <=> 1,2-Diacyl-sn-glycerol + G00141 (R05923, EC 2.7.-.-). Catalysed by GPI ethanolamine phosphate transferase 2/3 subunit F: I312_104364.
* (GlcN)1 (Ino(acyl)-P)1 (Man)4 (EtN)2 (P)2 <=> (GlcN)1 (Ino(acyl)-P)1 (Man)4 (EtN)3 (P)3. Phosphatidylethanolamine + G00141 <=> 1,2-Diacyl-sn-glycerol + G00151 (R05924, EC 2.7.-.-). Catalysed by GPI ethanolamine phosphate transferase 2/3 subunit F: I312_104364.
* Menaquinone <=> Menaquinol. Menaquinone + H+ + NADH <=> Menaquinol + NAD+ (R02964, EC 1.6.5.2). Catalysed by NAD(P)H dehydrogenase (quinone): I312_101475 (91981523), I312_101490 (91981538).
* 2-Polyprenyl-6-methoxyphenol <=> 2-Polyprenyl-6-methoxy-1,4-benzoquinone. 2-Polyprenyl-6-methoxyphenol + Oxygen <=> 2-Polyprenyl-6-methoxy-1,4-benzoquinone + H2O (R08773, EC 1.14.13.-). Catalysed by 4-hydroxy-3-polyprenylbenzoate 5-hydroxylase / 2-methoxy-6-polyprenylphenol 4-hydroxylase: I312_103225.
* 2-Polyprenyl-6-methoxy-1,4-benzoquinone <=> 2-Polyprenyl-3-methyl-6-methoxy-1,4-benzoquinone. 2-Polyprenyl-6-methoxy-1,4-benzoquinone + S-Adenosyl-L-methionine <=> 2-Polyprenyl-3-methyl-6-methoxy-1,4-benzoquinone + S-Adenosyl-L-homocysteine (R08774). Catalysed by 2-methoxy-6-polyprenyl-1,4-benzoquinol methylase: I312_102514.
* L-Homocysteine <=> L-Methionine. S-Methyl-L-methionine + L-Homocysteine <=> 2 L-Methionine (R11063, EC 2.1.1.10). Catalysed by homocysteine S-methyltransferase: I312_103394 (91983439).
* Sucrose <=> D-Glucose + D-Fructose. Sucrose + H2O <=> D-Fructose + D-Glucose (R00801, EC 3.2.1.20, 3.2.1.26). Catalysed by alpha-glucosidase: I312_103736 (91983781), I312_105667 (91985712); beta-fructofuranosidase: I312_105537 (91985582), I312_106121 (91986164).
* alpha,alpha-Trehalose <=> D-Glucose. alpha,alpha-Trehalose + H2O <=> 2 D-Glucose (R00010, EC 3.2.1.28). Catalysed by alpha,alpha-trehalase: I312_102783 (91982829), I312_104760 (91984805).
* UDP-glucose <=> alpha,alpha'-Trehalose 6-phosphate. UDP-glucose + alpha-D-Glucose 6-phosphate <=> UDP + alpha,alpha'-Trehalose 6-phosphate (R02737, EC 2.4.1.15). Catalysed by trehalose 6-phosphate synthase/phosphatase: I312_102803 (91982849).
* alpha,alpha'-Trehalose 6-phosphate <=> alpha,alpha-Trehalose. alpha,alpha'-Trehalose 6-phosphate + H2O <=> alpha,alpha-Trehalose + Orthophosphate (R02778, EC 3.1.3.12). Catalysed by trehalose 6-phosphate synthase/phosphatase: I312_102803.
* Cellobiose <=> D-Glucose. Cellobiose + H2O <=> 2 D-Glucose (R00306, EC 3.2.1.21). Catalysed by beta-glucosidase: I312_101927, I312_105545, I312_106159.
* Cellulose <=> Cellodextrin. Cellulose + H2O <=> Cellulose + Cellodextrin (R11307, EC 3.2.1.4). Catalysed by endoglucanase: I312_105608 (91985653).
* Cellodextrin <=> Cellobiose. Cellodextrin + (n-2) H2O <=> (n-2) D-Glucose + Cellobiose (R02887, EC 3.2.1.21). Catalysed by beta-glucosidase: I312_101927, I312_105545, I312_106159.
* Cellodextrin <=> Cellobiose (R11308, EC 3.2.1.4). Catalysed by endoglucanase: I312_105608.
* UDP-glucose <=> 1,3-beta-D-Glucan. UDP-glucose + 1,3-beta-D-Glucan <=> UDP + 1,3-beta-D-Glucan (R03118, EC 2.4.1.34). Catalysed by 1,3-beta-glucan synthase: I312_105882 (91985926).
* 1,3-beta-D-Glucan <=> D-Glucose. 1,3-beta-D-Glucan + H2O <=> D-Glucose + 1,3-beta-D-Glucan (R00308, EC 3.2.1.58). Catalysed by glucan 1,3-beta-glucosidase: I312_100639 (91980687), I312_102735 (91982782), I312_103849 (91983894), I312_104483 (91984528), I312_105850 (91985895), I312_106566 (91986609), I312_106740 (91986783).
* beta-D-Glucoside <=> D-Glucose. beta-D-Glucoside + H2O <=> D-Glucose + ROH (R03527, EC 3.2.1.21). Catalysed by beta-glucosidase: I312_101927, I312_105545, I312_106159.
* D-Glucuronolactone <=> D-Glucarate. D-Glucuronolactone + NAD+ + 2 H2O <=> D-Glucarate + NADH + H+ (R02957, EC 1.2.1.3). Catalysed by aldehyde dehydrogenase (NAD+): I312_100469, I312_100664, I312_104065, I312_106401; aldehyde dehydrogenase family 7 member A1: I312_100982.
* L-Xylulose <=> L-Arabitol. L-Arabitol + NAD+ <=> L-Xylulose + NADH + H+ (R01903, EC 1.1.1.12). Catalysed by L-arabinitol 4-dehydrogenase: I312_105251 (91985296), I312_105857 (91985902).
* O-Succinyl-L-homoserine <=> 2-Oxobutanoate. O-Succinyl-L-homoserine + H2O <=> 2-Oxobutanoate + Succinate + Ammonia (R00999, EC 2.5.1.48). Catalysed by cystathionine gamma-synthase: I312_101786.
* O-Succinyl-L-homoserine <=> L-Homocysteine. O-Succinyl-L-homoserine + Hydrogen sulfide <=> L-Homocysteine + Succinate (R01288, EC 2.5.1.48). Catalysed by cystathionine gamma-synthase: I312_101786.
* Indole-3-acetaldehyde <=> Indole-3-acetate. Indole-3-acetaldehyde + NAD+ + H2O <=> Indole-3-acetate + NADH + H+ (R02678, EC 1.2.1.3). Catalysed by aldehyde dehydrogenase (NAD+): I312_100469, I312_100664, I312_104065, I312_106401; aldehyde dehydrogenase family 7 member A1: I312_100982.
* (Indol-3-yl)acetamide <=> Indole-3-acetate. (Indol-3-yl)acetamide + H2O <=> Indole-3-acetate + Ammonia (R03096, EC 3.5.1.4). Catalysed by amidase: I312_104357, I312_105910.
* L-Formylkynurenine <=> Formylanthranilate. L-Formylkynurenine + H2O <=> Formylanthranilate + L-Alanine (R03936, EC 3.7.1.3). Catalysed by kynureninase: I312_102085.
* Anthranilate <=> L-Kynurenine. L-Kynurenine + H2O <=> Anthranilate + L-Alanine (R00987, EC 3.7.1.3). Catalysed by kynureninase: I312_102085.
* L-Kynurenine <=> 4-(2-Aminophenyl)-2,4-dioxobutanoate. L-Kynurenine + 2-Oxoglutarate <=> 4-(2-Aminophenyl)-2,4-dioxobutanoate + L-Glutamate (R01956, EC 2.6.1.7). Catalysed by kynurenine aminotransferase: I312_102402 (91982449).
* 3-Hydroxyanthranilate <=> Cinnavalininate. 2 3-Hydroxyanthranilate + 4 Oxygen <=> Cinnavalininate + 2 Superoxide + 2 Hydrogen peroxide + 2 H+ (R02670, EC 1.11.1.6). Catalysed by catalase: I312_100766, I312_100802.
* Nicotinate D-ribonucleotide <=> Nicotinate. Nicotinate D-ribonucleotide + Diphosphate + ADP + Orthophosphate <=> Nicotinate + 5-Phospho-alpha-D-ribose 1-diphosphate + ATP + H2O + H+ (R01724, EC 6.3.4.21). Catalysed by nicotinate phosphoribosyltransferase: I312_100657 (91980705).
* Nicotinate <=> Nicotinamide. Nicotinamide + H2O <=> Nicotinate + Ammonia (R01268, EC 3.5.1.19). Catalysed by nicotinamidase: I312_100912 (91980960).
* Nicotinate D-ribonucleotide <=> Deamino-NAD+. Deamino-NAD+ + H2O <=> AMP + Nicotinate D-ribonucleotide (R03004, EC 3.6.1.22). Catalysed by NAD+ diphosphatase: I312_104886 (91984931).
* Nicotinate D-ribonucleotide <=> Nicotinate D-ribonucleoside. Nicotinate D-ribonucleotide + H2O <=> Nicotinate D-ribonucleoside + Orthophosphate (R03346, EC 3.1.3.5). Catalysed by 5'-nucleotidase: I312_104076.
* Nicotinate D-ribonucleotide <=> Nicotinate D-ribonucleoside. Nicotinate D-ribonucleotide + ADP <=> Nicotinate D-ribonucleoside + ATP (R03347, EC 2.7.1.173). Catalysed by nicotinamide/nicotinate riboside kinase: I312_106274 (91986317).
* NAD+ <=> NADP+. ATP + NAD+ <=> ADP + NADP+ (R00104, EC 2.7.1.23). Catalysed by NAD+ kinase: I312_103276 (91983321), I312_103278 (91983323).
* NAD+ <=> Nicotinamide. NAD+ + Histone N6-acetyl-L-lysine + H2O <=> Nicotinamide + Histone-L-lysine + O-Acetyl-ADP-ribose + H+ (R10633, EC 2.3.1.286). Catalysed by NAD-dependent protein deacetylase SIR2: I312_102729 (91982776), I312_105141 (91985186), I312_106688 (91986731).
* NAD+ <=> Nicotinamide. NAD+ + Protein N6-acetyl-L-lysine + H2O <=> Nicotinamide + Protein lysine + O-Acetyl-ADP-ribose + H+ (R10634, EC 2.3.1.286). Catalysed by NAD-dependent protein deacetylase SIR2: I312_102729, I312_105141, I312_106688.
* dGDP <=> dGTP. dGTP + Pyruvate <=> dGDP + Phosphoenolpyruvate (R01858, EC 2.7.1.40). Catalysed by pyruvate kinase: I312_101989.
* dGDP <=> dGMP. ATP + dGMP <=> ADP + dGDP (R02090, EC 2.7.4.8). Catalysed by guanylate kinase: I312_100168.
* dCDP <=> dCMP. ATP + dCMP <=> ADP + dCDP (R01665, EC 2.7.4.14). Catalysed by UMP-CMP kinase: I312_103718.
* Links Enzyme N6-(lipoyl)lysine + 4-Methyl-2-oxopentanoate and [Dihydrolipoyllysine-residue (2-methylpropanoyl)transferase] S-(3-methylbutanoyl)dihydrolipoyllysine. 4-Methyl-2-oxopentanoate + Enzyme N6-(lipoyl)lysine <=> [Dihydrolipoyllysine-residue (2-methylpropanoyl)transferase] S-(3-methylbutanoyl)dihydrolipoyllysine + CO2 (R01702, EC 1.2.4.4). Catalysed by 2-oxoisovalerate dehydrogenase E1 component subunit alpha: I312_104437; 2-oxoisovalerate dehydrogenase E1 component subunit beta: I312_101328.
* Formate <=> CO2. Formate + NAD+ <=> H+ + CO2 + NADH (R00519, EC 1.17.1.9). Catalysed by formate dehydrogenase: I312_104019 (91984064).
* 4-Guanidinobutanamide <=> 4-Guanidinobutanoate. 4-Guanidinobutanamide + H2O <=> 4-Guanidinobutanoate + Ammonia (R03180, EC 3.5.1.4). Catalysed by amidase: I312_104357, I312_105910.

The pathway described above: Metabolic pathways - Cryptococcus bacillisporus
KEGG pathway cbas01100
